32040.0 (lanl/friendlyNets): Cysteine and methionine metabolism
Organism: Paracidovorax konjaci
19 reactions and 24 genes.
The model file names no subsystems; reactions are grouped by the subsystem or pathway that their identifiers have in BiGG, VMH, KEGG or MetaCyc, so a group may be only a fragment of its pathway.

- Acetyl-CoA + L-Serine -> CoA + O-Acetyl-L-serine in the cytosol. acetyl-CoA:L-serine O-acetyltransferase (EC 2.3.1.30), encoded by SFE18056.1 or SFD52263.1.
- H2S + O-Acetyl-L-serine -> Acetate + L-Cysteine in the cytosol. O3-acetyl-L-serine:hydrogen-sulfide 2-amino-2-carboxyethyltransferase (EC 2.5.1.47, 2.5.1.65), encoded by SFE18943.1 or SFD86347.1.
- H2S2O3 + O-Acetyl-L-serine <-> S-sulfocysteine + Acetate + H+ in the cytosol. O3-Acetyl-L-serine acetate-lyase (adding hydrogen sulfide) (EC 2.5.1.47, 2.5.1.48), encoded by SFE18943.1.
- 2-Oxoglutarate + L-Cysteine <-> Mercaptopyruvate + L-Glutamate in the cytosol. L-Cysteine:2-oxoglutarate aminotransferase (EC 2.6.1.1, 2.6.1.3), encoded by SFE32006.1 or SFD37064.1 or SFD37080.1 or SFE28827.1 or SFD71833.1.
- 4-methylthio 2-oxobutyrate + L-Glutamate <-> 2-Oxoglutarate + L-Methionine in the cytosol. 2-keto-4-methylthiobutyrate transamination (EC 2.6.1.5, 2.6.1.57), encoded by SFD64174.1.
- Homocysteine + 5-Methyltetrahydropteroyltri-L-glutamate <-> L-Methionine + Tetrahydropteroyltri-L-glutamate in the cytosol. 5-Methyltetrahydropteroyltri-L-glutamate:L-homocysteine S-methyltransferase (EC 2.1.1.14), encoded by SFD93222.1.
- H2O + ATP + L-Methionine -> Phosphate + PPi + S-Adenosyl-L-methionine + H+ in the cytosol. ATP:L-methionine S-adenosyltransferase (EC 2.5.1.6), encoded by SFD32669.1.
- S-Adenosyl-L-methionine + H+ -> CO2 + S-Adenosylmethioninamine in the cytosol. S-adenosyl-L-methionine carboxy-lyase [(5-deoxy-5-adenosyl)(3-aminopropyl)methylsulfonium-forming] (EC 4.1.1.50), encoded by SFD89152.1.
- S-Adenosylmethioninamine + Putrescine -> Spermidine + H+ + 5-Methylthioadenosine in the cytosol. S-Adenosylmethioninamine:putrescine 3-aminopropyltransferase (EC 2.5.1.16), encoded by SFE06712.1 or SFD33834.1.
- 5-Methylthioadenosine + H2O <-> Adenine + 5-Methylthio-D-ribose in the cytosol. Methylthioadenosine methylthioribohydrolase (EC 3.2.2.16, 3.2.2.9), encoded by SFD88962.1 and SFD88962.1.
- H2O + S-Adenosyl-homocysteine <-> S-Ribosylhomocysteine + Adenine in the cytosol. S-Adenosyl-L-homocysteine homocysteinylribohydrolase (EC 3.2.2.9), encoded by SFD88962.1.
- H2O + L-Methionine + trdox <-> L-Methionine S-oxide + trdrd in the cytosol. L-methionine:oxidized-thioredoxin S-oxidoreductase (EC 1.8.4.13, 1.8.4.14), encoded by SFD92643.1.
- O-Acetyl-L-homoserine + H2S2O3 + trdrd -> Acetate + H+ + Sulfite + Homocysteine + trdox in the cytosol. O-acetyl-L-homoserine acetate-lyase (L-homocysteine forming), encoded by SFD96284.1 or SFD55387.1 or SFD65644.1.
- Homocysteine + 5-Methyltetrahydrofolate <-> L-Methionine + Tetrahydrofolate in the cytosol. 5-Methyltetrahydrofolate:L-homocysteine S-methyltransferase (EC 2.1.1.13), encoded by SFD72297.1 or SFD71684.1.
- H2O + S-Adenosyl-homocysteine <-> Homocysteine + Adenosine in the cytosol. S-Adenosyl-L-homocysteine hydrolase (EC 3.3.1.1), encoded by SFD43785.1.
- L-Cysteine + O-Succinyl-L-homoserine <-> (2R)-2-azaniumyl-4-{[(2R)-2-azaniumyl-2-carboxylatoethyl]sulfanyl}butanoate + Succinate + H+ in the cytosol. O-Succinyl-L-homoserine succinate-lyase (adding cysteine) (EC 2.5.1.48, 4.2.99.9), encoded by SFD96284.1 or SFD55387.1 or SFD65644.1.
- O-Succinyl-L-homoserine + H2S -> Homocysteine + Succinate in the cytosol. O4-succinyl-L-homoserine:hydrogen sulfide S-(3-amino-3-carboxypropyl)transferase (EC 2.5.1.-, 2.5.1.48), encoded by SFD96284.1 or SFD55387.1 or SFD65644.1.
- Acetyl-CoA + L-Homoserine -> CoA + O-Acetyl-L-homoserine in the cytosol. Acetyl-CoA:L-homoserine O-acetyltransferase (EC 2.3.1.31), encoded by SFE06204.1.
- H2S + O-Acetyl-L-homoserine -> Acetate + Homocysteine in the cytosol. O-acetyl-L-homoserine:hydrogen sulfide S-(3-amino-3-carboxypropyl)transferase (EC 2.5.1.49, 4.2.99.10), encoded by SFD96284.1 or SFD55387.1 or SFD65644.1.

Genes: SFE18056.1, SFD52263.1, SFD88962.1, SFE18943.1, SFD86347.1, SFD96284.1, SFD55387.1, SFD65644.1, SFD93222.1, SFD32669.1, SFE32006.1, SFD37064.1, SFD37080.1, SFE28827.1, SFD71833.1, SFD92643.1, SFE06204.1, SFD64174.1, SFD72297.1, SFD71684.1, SFE06712.1, SFD33834.1, SFD43785.1, SFD89152.1